Starch and sucrose metabolism in Chlorobium phaeobacteroides DSM 266
Subsystem of KBase model GCF_000015125.1, a genome-scale metabolic model of Chlorobium phaeobacteroides DSM 266. It holds 4 reactions and 3 genes.
The model file names no subsystems; reactions are grouped by the subsystem or pathway that their identifiers have in BiGG, VMH, KEGG or MetaCyc, so a group may be only a fragment of its pathway.

- Maltose <-> TRHL in the cytosol. Maltose alpha-D-glucosylmutase (EC 5.4.99.16), encoded by CPHA266_RS13145.
- Phosphate + TRHL <-> D-Glucose + beta-D-Glucose 1-phosphate in the cytosol. alpha,alpha-Trehalose:orthophosphate beta-D-glucosyltransferase (EC 2.4.1.64), encoded by CPHA266_RS06175.
- Phosphate + Maltose <-> D-Glucose + beta-D-Glucose 1-phosphate in the cytosol. Maltose:phosphate 1-beta-D-glucosyltransferase (EC 2.4.1.8), encoded by CPHA266_RS06175.
- beta-D-Glucose 1-phosphate <-> beta-D-Glucose 6-phosphate in the cytosol. beta-D-Glucose 1-phosphate 1,6-phosphomutase (EC 5.4.2.6), encoded by CPHA266_RS14005.

Genes: CPHA266_RS13145, CPHA266_RS06175, CPHA266_RS14005